A KEGG organism pathway
Organism: Streptococcus mutans UA159 (serotype c) (Prokaryotes > Bacteria > Bacilli > Streptococcus)
Genes are placed on KEGG's reference pathway by orthology. The organism may not use every step.

Reaction sequence 1
(1) Acetyl-CoA <=> Acetyl phosphate. Acetyl-CoA + Orthophosphate <=> CoA + Acetyl phosphate (R00230, EC 2.3.1.8). Catalysed by phosphate acetyltransferase: SMU_1043c.
(2) Acetyl phosphate <=> Acetate. ATP + Acetate <=> ADP + Acetyl phosphate (R00315, EC 2.7.2.1). Catalysed by acetate kinase: ackA (SMU_1978).

Name of this pathway: Taurine and hypotaurine metabolism - Streptococcus mutans UA159 (serotype c)
KEGG pathway smu00430
Class: Metabolism > Metabolism of other amino acids

Modules complete in this genome
Phosphate acetyltransferase-acetate kinase pathway, acetyl-CoA => acetate (M00579)
